Taurine and hypotaurine metabolism - Bacillus sp. YP1
KEGG pathway bacy00430
Organism: Bacillus sp. YP1 (Prokaryotes > Bacteria > Bacilli > Bacillus)
The steps and any description are KEGG's general ones. This genome's genes are matched to them by orthology.
Class: Metabolism > Metabolism of other amino acids

[Phosphate acetyltransferase-acetate kinase pathway, acetyl-CoA => acetate (module M00579, complete in this genome)]
1. Acetyl-CoA <=> Acetyl phosphate. Acetyl-CoA + Orthophosphate <=> CoA + Acetyl phosphate (R00230, EC 2.3.1.8). Catalysed by phosphate acetyltransferase: eutD (QF06_17270).
2. Acetyl phosphate <=> Acetate. ATP + Acetate <=> ADP + Acetyl phosphate (R00315, EC 2.7.2.1). Catalysed by acetate kinase: QF06_12940.

[Further reactions]
  L-Cysteine => 3-Sulfino-L-alanine. L-Cysteine + Oxygen <=> 3-Sulfino-L-alanine (R00893, EC 1.13.11.20). Catalysed by cysteine dioxygenase: QF06_13875.
  L-Glutamate => 2-Oxoglutarate. L-Glutamate + NAD+ + H2O <=> 2-Oxoglutarate + Ammonia + NADH + H+ (R00243, EC 1.4.1.2). Catalysed by glutamate dehydrogenase: QF06_09675, QF06_17335.
  Taurine => 5-L-Glutamyl-taurine. (5-L-Glutamyl)-peptide + Taurine <=> Peptide + 5-L-Glutamyl-taurine (R01687, EC 2.3.2.2). Catalysed by gamma-glutamyltranspeptidase / glutathione hydrolase: QF06_08285, QF06_16465.
  Taurine + Pyruvate <=> Sulfoacetaldehyde + L-Alanine (R05652, EC 2.6.1.77). Catalysed by taurine-pyruvate aminotransferase: QF06_03570.
  L-Alanine <=> Pyruvate. L-Alanine + NAD+ + H2O <=> Pyruvate + Ammonia + NADH + H+ (R00396, EC 1.4.1.1). Catalysed by alanine dehydrogenase: QF06_14290.

[Modules complete in this genome]
  Phosphate acetyltransferase-acetate kinase pathway, acetyl-CoA => acetate (M00579)
